. (ModelSEED/MicrobiomeNotebooks): biotin biosynthesis I
Organism: Phocaeicola coprophilus DSM 18228 = JCM 13818
8 reactions and 6 genes.
The model file names no subsystems; reactions are grouped by the subsystem or pathway that their identifiers have in BiGG, VMH, KEGG or MetaCyc, so a group may be only a fragment of its pathway.

1. 3-oxo-glutaryl-[acp] methyl ester synthase
   Malonyl-acyl-carrierprotein- + Malonyl-acp-methyl-ester ⇌ CO2 + ACP + 3-Ketoglutaryl-ACP-methyl-ester  (cytosol)
   Genes: BCCKNC_05075

2. 3-oxo-glutaryl-[acp] methyl ester reductase, EC 1.1.1.100
   NADPH + H+ + 3-Ketoglutaryl-ACP-methyl-ester ⇌ NADP + 3-Hydroxyglutaryl-ACP-methyl-ester  (cytosol)
   Genes: BCCKNC_02735 or BCCKNC_16530

3. RXN-11477, EC 4.2.1.59
   3-Hydroxyglutaryl-ACP-methyl-ester → H2O + Enoylglutaryl-ACP-methyl-esters  (cytosol)
   Genes: BCCKNC_08135

4. RXN-11478, EC 1.3.1.10
   NADPH + H+ + Enoylglutaryl-ACP-methyl-esters ⇌ NADP + Glutaryl-ACP-methyl-esters  (cytosol)
   Genes: BCCKNC_01300

5. 3-oxo-pimeloyl-[acp] methyl ester reductase, EC 1.1.1.100
   NADPH + H+ + 3-Ketopimeloyl-ACP-methyl-esters ⇌ NADP + 3-hydroxypimeloyl-ACP-methyl-esters  (cytosol)
   Genes: BCCKNC_02735 or BCCKNC_02735 or BCCKNC_16530

6. RXN-11481, EC 4.2.1.59
   3-hydroxypimeloyl-ACP-methyl-esters → H2O + Enoylpimeloyl-ACP-methyl-esters  (cytosol)
   Genes: BCCKNC_08135

7. RXN-11482, EC 1.3.1.10
   NADPH + H+ + Enoylpimeloyl-ACP-methyl-esters ⇌ NADP + O-[S-(6-methoxycarbonylhexanoyl)pantetheine-4'-phosphoryl]-L-serine(1-) residue  (cytosol)
   Genes: BCCKNC_01300

8. biotin synthase, EC 2.8.1.6
   2 S-Adenosyl-L-methionine + L-Cysteine + Dethiobiotin → L-Alanine + 2 L-Methionine + BIOT + 2 5'-Deoxyadenosine  (cytosol)
   Genes: BCCKNC_04985

Genes: BCCKNC_02735, BCCKNC_16530, BCCKNC_05075, BCCKNC_08135, BCCKNC_01300, BCCKNC_04985